One subsystem of Path2Models BMID000000140211, a genome-scale metabolic model of Pelagibacter sp. (strain IMCC9063): 62 reactions and 73 genes.
The model assigns no subsystems; reactions are grouped by the KEGG pathway of their KEGG reaction, so a group may be only a fragment of its pathway. Arrows are two-way because the pipeline did not curate directions.

1. ATP:D-ribose-5-phosphate diphosphotransferase, EC 2.7.6.1
   H(+) + AMP + 5-phosphoribosyl diphosphate <-> ATP + D-ribose 5-phosphate  (intracellular)
   Genes: SAR11G3_00720 or MetaCyc_GHAA_735_MONOMER
   KEGG R01049

2. D-Ribose 1,5-phosphomutase, EC 5.4.2.2, 5.4.2.7
   alpha-D-ribose 1-phosphate(2-) <-> D-ribose 5-phosphate  (intracellular)
   Genes: SAR11G3_01287
   KEGG R01057

3. 5-phosphoribosylamine:diphosphate phospho-alpha-D-ribosyltransferase (glutamate-amidating), EC 2.4.2.14
   H2O + L-glutamine zwitterion + 5-phosphoribosyl diphosphate <-> diphosphate(3-) + 5-phosphonato-D-ribosylaminium(1-) + L-glutamate  (intracellular)
   Genes: SAR11G3_00923 or MetaCyc_GHAA_940_MONOMER
   KEGG R01072

4. Xanthosine-5'-phosphate:L-glutamine amido-ligase (AMP-forming), EC 6.3.4.1, 6.3.5.2
   H2O + 5'-xanthylate(2-) + ATP + L-glutamine zwitterion <-> 2 H(+) + diphosphate(3-) + GMP(3-) + AMP + L-glutamate  (intracellular)
   Genes: SAR11G3_00916 or MetaCyc_GHAA_932_MONOMER or MetaCyc_GHAA_933_MONOMER
   KEGG R01231

5. 5'-Phosphoribosylformylglycinamide:L-glutamine amido-ligase (ADP-forming), EC 6.3.5.3
   H2O + ATP + L-glutamine zwitterion + N(2)-formyl-N(1)-(5-phospho-D-ribosyl)glycinamide(2-) <-> H(+) + 2-(Formamido)-N1-(5-prime-phosphoribosyl)acetamidine + ADP + L-glutamate + phosphate  (intracellular)
   Genes: SAR11G3_01258 or SAR11G3_01259 or SAR11G3_01260 or MetaCyc_GHAA_1292_MONOMER or MetaCyc_GHAA_1293_MONOMER or MetaCyc_GHAA_1294_MONOMER
   KEGG R04463

6. 2-(Formamido)-N1-(5-phosphoribosyl)acetamidine cyclo-ligase (ADP-forming), EC 6.3.3.1
   H(+) + ATP + 2-(Formamido)-N1-(5-prime-phosphoribosyl)acetamidine <-> H(+) + 5-amino-1-(5-phosphonato-D-ribosyl)imidazol-3-ium + ADP + phosphate  (intracellular)
   Genes: SAR11G3_00946 or MetaCyc_GHAA_962_MONOMER or MetaCyc_GHAA_963_MONOMER
   KEGG R04208

7. 5-amino-1-(5-phospho-D-ribosyl)imidazole:carbon-dioxide ligase (ADP-forming), EC 6.3.4.18
   2 H(+) + 5-carboxylatoamino-1-(5-O-phosphonato-D-ribosyl)imidazole(3-) + ADP + phosphate <-> ATP + 5-amino-1-(5-phosphonato-D-ribosyl)imidazol-3-ium + bicarbonate  (intracellular)
   Genes: SAR11G3_01442 or MetaCyc_GHAA_1477_MONOMER
   KEGG R07404

8. 1-(5-phospho-D-ribosyl)-5-amino-4-imidazolecarboxylate carboxy-lyase, EC 4.1.1.21
   2 H(+) + 5-amino-1-(5-phosphonato-D-ribosyl)imidazole-4-carboxylate <-> CO(2) + 5-amino-1-(5-phosphonato-D-ribosyl)imidazol-3-ium  (intracellular)
   Genes: MetaCyc_GHAA_1476_MONOMER or MetaCyc_GHAA_1477_MONOMER
   KEGG R04209

9. ATP:carbamate phosphotransferase, EC 2.7.2.2
   2 H(+) + carbamoyl phosphate(2-) + ADP <-> CO(2) + NH4(+) + ATP  (intracellular)
   KEGG R00150

10. Xanthosine-5'-phosphate:ammonia ligase (AMP-forming), EC 6.3.4.1, 6.3.5.2
   2 H(+) + diphosphate(3-) + GMP(3-) + AMP <-> NH4(+) + 5'-xanthylate(2-) + ATP  (intracellular)
   Genes: SAR11G3_00916 or MetaCyc_GHAA_932_MONOMER
   KEGG R01230

11. IMP:NAD+ oxidoreductase, EC 1.1.1.205
   H(+) + NADH(2-) + 5'-xanthylate(2-) <-> IMP(2-) + H2O + NAD(+)  (intracellular)
   Genes: SAR11G3_00912 or MetaCyc_GHAA_929_MONOMER
   KEGG R01130

12. IMP:L-aspartate ligase (GDP-forming), EC 6.3.4.4
   H(+) + IMP(2-) + L-aspartate(1-) + GTP <-> 2 H(+) + GDP(2-) + N(6)-(1,2-dicarboxylatoethyl)-AMP(4-) + phosphate  (intracellular)
   Genes: SAR11G3_01411 or MetaCyc_GHAA_1446_MONOMER
   KEGG R01135

13. N6-(1,2-dicarboxyethyl)AMP AMP-lyase (fumarate-forming), EC 4.3.2.2
   AMP + fumarate(2-) <-> N(6)-(1,2-dicarboxylatoethyl)-AMP(4-)  (intracellular)
   Genes: SAR11G3_00868 or SAR11G3_01256 or MetaCyc_GHAA_1290_MONOMER
   KEGG R01083

14. 2'-Deoxyguanosine 5'-diphosphate:oxidized-thioredoxin 2'-oxidoreductase, EC 1.17.4.1
   thioredoxin + GDP(2-) <-> thioredoxin disulfide + H2O + dGDP  (intracellular)
   Genes: SAR11G3_00951 or SAR11G3_01284 or SAR11G3_01285
   KEGG R02019

15. ATP:dGMP phosphotransferase, EC 2.7.4.12, 2.7.4.8
   dGDP + ADP <-> ATP + dGMP(2-)  (intracellular)
   Genes: SAR11G3_00935
   KEGG R02090

16. 2'-Deoxyguanosine 5'-triphosphate diphosphohydrolase, EC 3.5.4.25, 3.6.1.-, 3.6.1.19, 3.6.1.23, 3.6.1.55, 3.6.1.56
   H2O + dGTP(3-) <-> H(+) + diphosphate(3-) + dGMP(2-)  (intracellular)
   Genes: SAR11G3_00364
   KEGG R01855

17. ATP:polynucleotide adenylyltransferase, EC 2.7.7.19, 2.7.7.48, 2.7.7.6
   ATP + A 3'-phosphopolynucleotide <-> diphosphate(3-) + A 3'-phosphopolynucleotide  (intracellular)
   Genes: SAR11G3_00877 or SAR11G3_01201 or SAR11G3_01229 or SAR11G3_01230
   KEGG R00435

18. polyribonucleotide:phosphate adenylyltransferase, EC 2.7.7.8
   A 3'-phosphopolynucleotide + phosphate <-> A 3'-phosphopolynucleotide + ADP  (intracellular)
   Genes: SAR11G3_00337
   KEGG R00437

19. polyribonucleotide:phosphate guanylyltransferase, EC 2.7.7.8
   A 3'-phosphopolynucleotide + phosphate <-> GDP(2-) + A 3'-phosphopolynucleotide  (intracellular)
   Genes: SAR11G3_00337
   KEGG R00439

20. GTP:RNA guanylyltransferase (DNA-directed), EC 2.7.7.48, 2.7.7.6
   A 3'-phosphopolynucleotide + GTP <-> diphosphate(3-) + A 3'-phosphopolynucleotide  (intracellular)
   Genes: SAR11G3_00877 or SAR11G3_01201 or SAR11G3_01229 or SAR11G3_01230
   KEGG R00441

21. Deoxyadenosine 5'-triphosphate:DNA deoxynucleotidyltransferase (DNA-directed), EC 2.7.7.7
   diphosphate(3-) + DNA <-> dATP + DNA  (intracellular)
   Genes: SAR11G3_00310 or SAR11G3_00321 or SAR11G3_00399 or SAR11G3_00422 or SAR11G3_00536 or SAR11G3_01031 or SAR11G3_01147
   KEGG R00375

22. ATP:dADP phosphotransferase, EC 2.7.4.6
   ATP + dADP <-> dATP + ADP  (intracellular)
   Genes: SAR11G3_00943 or MetaCyc_GHAA_960_MONOMER
   KEGG R01137

23. dATP:pyruvate 2-O-phosphotransferase, EC 2.7.1.40
   pyruvate + dATP <-> H(+) + dADP + phosphoenolpyruvate  (intracellular)
   Genes: SAR11G3_00943
   KEGG R01138

24. 2'-Deoxyadenosine 5'-diphosphate:oxidized-thioredoxin 2'-oxidoreductase, EC 1.17.4.1
   thioredoxin + ADP <-> thioredoxin disulfide + H2O + dADP  (intracellular)
   Genes: SAR11G3_00951 or SAR11G3_01284 or SAR11G3_01285 or MetaCyc_GHAA_968_MONOMER or MetaCyc_GHAA_1318_MONOMER or MetaCyc_GHAA_1319_MONOMER
   KEGG R02017

25. ATP:dAMP phosphotransferase, EC 2.7.4.11, 2.7.4.3
   dADP + ADP <-> ATP + dAMP  (intracellular)
   Genes: SAR11G3_01204
   KEGG R01547

26. ATP:pyruvate 2-O-phosphotransferase, EC 2.7.1.40
   pyruvate + ATP <-> H(+) + ADP + phosphoenolpyruvate  (intracellular)
   Genes: SAR11G3_00943
   KEGG R00200

27. GTP:pyruvate 2-O-phosphotransferase, EC 2.7.1.40
   H(+) + pyruvate + GTP <-> H(+) + GDP(2-) + phosphoenolpyruvate  (intracellular)
   Genes: SAR11G3_00943
   KEGG R00430

28. ATP:GMP phosphotransferase, EC 2.7.4.8
   H(+) + GMP(3-) + ATP <-> GDP(2-) + ADP  (intracellular)
   Genes: SAR11G3_00935 or MetaCyc_GHAA_952_MONOMER
   KEGG R00332

29. ATP:GDP phosphotransferase, EC 2.7.4.6, 2.7.4.8
   H(+) + GTP + ADP <-> ATP + GDP(2-)  (intracellular)
   Genes: SAR11G3_00943
   KEGG R00330

30. guanosine-3',5'-bis(diphosphate) 3'-diphosphohydrolase, EC 3.1.7.2
   H(+) + guanosine 3',5'-bis(diphosphate) + H2O <-> diphosphate(3-) + GDP(2-)  (intracellular)
   Genes: MetaCyc_GHAA_982_MONOMER
   KEGG R00336

31. GTP phosphohydrolase, EC 3.6.1.15, 3.6.1.3, 3.6.1.5, 3.6.5.-, 3.6.5.1, 3.6.5.2, 3.6.5.3, 3.6.5.4, 3.6.5.5, 3.6.5.6, 3.6.5.n1
   H(+) + H2O + GTP <-> H(+) + GDP(2-) + phosphate  (intracellular)
   KEGG R00335

32. AMP:diphosphate phospho-D-ribosyltransferase, EC 2.4.2.7, 2.4.2.8
   adenine + 5-phosphoribosyl diphosphate <-> diphosphate(3-) + AMP  (intracellular)
   Genes: SAR11G3_01358 or MetaCyc_GHAA_1392_MONOMER
   KEGG R00190

33. Deoxyguanosine 5'-triphosphate:DNA deoxynucleotidyltransferase (DNA-directed), EC 2.7.7.7
   diphosphate(3-) + DNA <-> dGTP(3-) + DNA  (intracellular)
   Genes: SAR11G3_00310 or SAR11G3_00321 or SAR11G3_00399 or SAR11G3_00422 or SAR11G3_00536 or SAR11G3_01031 or SAR11G3_01147
   KEGG R00376

34. ATP:dGDP phosphotransferase, EC 2.7.4.6
   H(+) + ATP + dGDP <-> dGTP(3-) + ADP  (intracellular)
   Genes: SAR11G3_00943 or MetaCyc_GHAA_960_MONOMER
   KEGG R01857

35. dGTP triphosphohydrolase, EC 3.1.5.1
   H2O + dGTP(3-) <-> H(+) + triphosphate(4-) + 2'-deoxyguanosine  (intracellular)
   Genes: SAR11G3_01094 or MetaCyc_GHAA_1116_MONOMER
   KEGG R01856

36. dGTP:pyruvate 2-O-phosphotransferase, EC 2.7.1.40
   pyruvate + dGTP(3-) <-> H(+) + dGDP + phosphoenolpyruvate  (intracellular)
   Genes: SAR11G3_00943
   KEGG R01858

37. Inosine 5'-triphosphate pyrophosphohydrolase, EC 3.6.1.-, 3.6.1.19, 3.6.1.8
   H2O + ITP(3-) <-> H(+) + diphosphate(3-) + IMP(2-)  (intracellular)
   Genes: SAR11G3_00364
   KEGG R00720

38. IMP 1,2-hydrolase (decyclizing), EC 2.1.2.3, 3.5.4.10
   IMP(2-) + H2O <-> 5-formamido-1-(5-phospho-D-ribosyl)imidazole-4-carboxamide(2-)  (intracellular)
   Genes: SAR11G3_00385 or MetaCyc_GHAA_393_MONOMER
   KEGG R01127

39. 10-Formyltetrahydrofolate:5'-phosphoribosyl-5-amino-4-imidazolecarboxamide formyltransferase, EC 2.1.2.3
   10-formyltetrahydrofolate(2-) + 5-amino-1-(5-phospho-D-ribosyl)imidazole-4-carboxamide(2-) <-> 5-formamido-1-(5-phospho-D-ribosyl)imidazole-4-carboxamide(2-) + (6S)-5,6,7,8-tetrahydrofolate  (intracellular)
   Genes: SAR11G3_00385 or SAR11G3_00944 or MetaCyc_GHAA_393_MONOMER
   KEGG R04560

40. 5-formaminoimidazole-4-carboxamide-1-beta-D-ribofuranosyl 5'-monophosphate synthetase, EC 6.3.4.-
   ATP + 5-amino-1-(5-phospho-D-ribosyl)imidazole-4-carboxamide(2-) + formate <-> 5-formamido-1-(5-phospho-D-ribosyl)imidazole-4-carboxamide(2-) + ADP + phosphate  (intracellular)
   Genes: SAR11G3_00385
   KEGG R06975

41. 10-Formyltetrahydrofolate:5'-phosphoribosylglycinamide formyltransferase, EC 2.1.2.2
   H(+) + N(2)-formyl-N(1)-(5-phospho-D-ribosyl)glycinamide(2-) + (6S)-5,6,7,8-tetrahydrofolate <-> 10-formyltetrahydrofolate(2-) + N(1)-(5-phospho-D-ribosyl)glycinamide(1-)  (intracellular)
   Genes: SAR11G3_00944 or SAR11G3_00385 or MetaCyc_GHAA_961_MONOMER
   KEGG R04325

42. 5-Phospho-D-ribosylamine:glycine ligase (ADP-forming), EC 6.3.4.13
   H(+) + N(1)-(5-phospho-D-ribosyl)glycinamide(1-) + ADP + phosphate <-> glycine + ATP + 5-phosphonato-D-ribosylaminium(1-)  (intracellular)
   Genes: SAR11G3_00654 or MetaCyc_GHAA_668_MONOMER
   KEGG R04144

43. GTP diphosphohydrolase (diphosphate-forming), EC 3.5.4.25, 3.6.1.19, 3.6.1.55, 3.6.1.8, 3.6.1.9
   H2O + GTP <-> H(+) + diphosphate(3-) + GMP(3-)  (intracellular)
   Genes: SAR11G3_00364
   KEGG R00426

44. GMP:diphosphate 5-phospho-alpha-D-ribosyltransferase, EC 2.4.2.22, 2.4.2.7, 2.4.2.8
   guanine + 5-phosphoribosyl diphosphate <-> diphosphate(3-) + GMP(3-)  (intracellular)
   Genes: SAR11G3_01358
   KEGG R01229

45. P1,P4-bis(5'-guanosyl)-tetraphosphate guanylylhydrolase, EC 3.6.1.17
   2 H(+) + GMP(3-) + GTP <-> P(1),P(4)-bis(5'-guanosyl) tetraphosphate(4-) + H2O  (intracellular)
   Genes: MetaCyc_GHAA_420_MONOMER
   KEGG R01232

46. XTP pyrophosphohydrolase, EC 3.6.1.-, 3.6.1.19
   H(+) + diphosphate(3-) + 5'-xanthylate(2-) <-> XTP(3-) + H2O  (intracellular)
   Genes: SAR11G3_00364
   KEGG R02720

47. 2'-Deoxyinosine-5'-triphosphate pyrophosphohydrolase, EC 3.6.1.-, 3.6.1.19
   dITP + H2O <-> H(+) + diphosphate(3-) + dIMP  (intracellular)
   Genes: SAR11G3_00364
   KEGG R03531

48. 1-(5'-Phosphoribosyl)-5-amino-4-imidazolecarboxamide:pyrophosphate phosphoribosyltransferase, EC 2.4.2.7
   5-phosphoribosyl diphosphate + 5-amino-4-imidazolecarboxyamide <-> diphosphate(3-) + 5-amino-1-(5-phospho-D-ribosyl)imidazole-4-carboxamide(2-)  (intracellular)
   Genes: SAR11G3_01358
   KEGG R04378

49. 1-(5'-Phosphoribosyl)-5-amino-4-(N-succinocarboxamide)-imidazole AMP-lyase, EC 4.3.2.2
   (2S)-2-[5-amino-1-(5-O-phosphonato-beta-D-ribosyl)imidazole-4-carboxamido]succinate <-> 5-amino-1-(5-phospho-D-ribosyl)imidazole-4-carboxamide(2-) + fumarate(2-)  (intracellular)
   Genes: SAR11G3_00868 or SAR11G3_01256 or MetaCyc_GHAA_1290_MONOMER
   KEGG R04559

50. ATP:sulfate adenylyltransferase, EC 2.7.7.4
   H(+) + ATP + sulfate <-> diphosphate(3-) + adenosine 5'-phosphosulfate  (intracellular)
   Genes: MetaCyc_GHAA_1266_MONOMER
   KEGG R00529

51. ATP:adenylylsulfate 3'-phosphotransferase, EC 2.7.1.25
   H(+) + 3'-phosphoadenosine-5'-phosphosulfate + ADP <-> adenosine 5'-phosphosulfate + ATP  (intracellular)
   Genes: SAR11G3_00128 or SAR11G3_00857 or MetaCyc_GHAA_131_MONOMER
   KEGG R00509

52. 1-(5-Phosphoribosyl)-5-amino-4-carboxyimidazole:L-aspartate ligase (ADP-forming), EC 6.3.2.6
   H(+) + (2S)-2-[5-amino-1-(5-O-phosphonato-beta-D-ribosyl)imidazole-4-carboxamido]succinate + ADP + phosphate <-> ATP + L-aspartate(1-) + 5-amino-1-(5-phosphonato-D-ribosyl)imidazole-4-carboxylate  (intracellular)
   Genes: SAR11G3_01257 or MetaCyc_GHAA_1291_MONOMER
   KEGG R04591

53. 5-carboxyamino-1-(5-phospho-D-ribosyl)imidazole carboxymutase, EC 5.4.99.18
   5-amino-1-(5-phosphonato-D-ribosyl)imidazole-4-carboxylate <-> 5-carboxylatoamino-1-(5-O-phosphonato-D-ribosyl)imidazole(3-)  (intracellular)
   Genes: SAR11G3_01441 or MetaCyc_GHAA_1476_MONOMER
   KEGG R07405

54. ATP:ADP phosphatransferase, EC 2.4.2.12, 2.7.4.6, 3.6.4.10
   ATP + ADP <-> ATP + ADP  (intracellular)
   Genes: SAR11G3_00943
   KEGG R00124

55. ATP:AMP phosphotransferase, EC 2.7.4.3
   AMP + ATP <-> 2 ADP  (intracellular)
   Genes: SAR11G3_01204 or MetaCyc_GHAA_1231_MONOMER
   KEGG R00127

56. ATP:IDP phosphotransferase, EC 2.7.4.6
   H(+) + ATP + IDP <-> ITP(3-) + ADP  (intracellular)
   Genes: SAR11G3_00943
   KEGG R00722

57. ATP:dIDP phosphotransferase, EC 2.7.4.6
   dIDP + ATP <-> dITP + ADP  (intracellular)
   Genes: SAR11G3_00943
   KEGG R03530

58. ATP phosphohydrolase, EC 3.6.3.6
   H2O + ATP <-> H(+) + ADP + phosphate  (intracellular)
   Genes: MetaCyc_GHAA_372_MONOMER
   KEGG R00086

59. Adenosine:phosphate alpha-D-ribosyltransferase, EC 2.4.2.1, 2.4.2.28
   adenosine + phosphate <-> adenine + alpha-D-ribose 1-phosphate(2-)  (intracellular)
   KEGG R01561

60. guanosine:phosphate alpha-D-ribosyltransferase, EC 2.4.2.1, 2.4.2.15
   guanine + alpha-D-ribose 1-phosphate(2-) <-> guanosine + phosphate  (intracellular)
   KEGG R02147

61. guanosine 3'-diphosphate 5'-triphosphate 5'-phosphohydrolase, EC 3.6.1.11, 3.6.1.40
   2 H(+) + guanosine 3',5'-bis(diphosphate) + phosphate <-> H(+) + guanosine 3'-diphosphate 5'-triphosphate + H2O  (intracellular)
   KEGG R03409

62. ATP:GTP 3'-diphosphotransferase, EC 2.7.6.5
   H(+) + AMP + guanosine 3'-diphosphate 5'-triphosphate <-> ATP + GTP  (intracellular)
   Genes: MetaCyc_GHAA_1200_MONOMER
   KEGG R00429

Genes: SAR11G3_00720, MetaCyc_GHAA_735_MONOMER, SAR11G3_01287, SAR11G3_00951, SAR11G3_01284, SAR11G3_01285, SAR11G3_00923, MetaCyc_GHAA_940_MONOMER, SAR11G3_00654, MetaCyc_GHAA_668_MONOMER, SAR11G3_00944, SAR11G3_00385, MetaCyc_GHAA_961_MONOMER, SAR11G3_00946, MetaCyc_GHAA_962_MONOMER, MetaCyc_GHAA_963_MONOMER, MetaCyc_GHAA_393_MONOMER, SAR11G3_00868, SAR11G3_01256, MetaCyc_GHAA_1290_MONOMER, SAR11G3_01257, MetaCyc_GHAA_1291_MONOMER, SAR11G3_00337, SAR11G3_00877, SAR11G3_01201, SAR11G3_01229, SAR11G3_01230, SAR11G3_00310, SAR11G3_00321, SAR11G3_00399, SAR11G3_00422, SAR11G3_00536, SAR11G3_01031, SAR11G3_01147, SAR11G3_00943, MetaCyc_GHAA_960_MONOMER, MetaCyc_GHAA_968_MONOMER, MetaCyc_GHAA_1318_MONOMER, MetaCyc_GHAA_1319_MONOMER, SAR11G3_01204, MetaCyc_GHAA_1231_MONOMER, SAR11G3_01411, MetaCyc_GHAA_1446_MONOMER, SAR11G3_01358, MetaCyc_GHAA_1392_MONOMER, SAR11G3_00912, MetaCyc_GHAA_929_MONOMER, SAR11G3_00916, MetaCyc_GHAA_932_MONOMER, MetaCyc_GHAA_933_MONOMER, SAR11G3_00935, MetaCyc_GHAA_952_MONOMER, SAR11G3_00128, SAR11G3_00857, MetaCyc_GHAA_131_MONOMER, SAR11G3_01258, SAR11G3_01259, SAR11G3_01260, MetaCyc_GHAA_1292_MONOMER, MetaCyc_GHAA_1293_MONOMER, MetaCyc_GHAA_1294_MONOMER, SAR11G3_00364, SAR11G3_01094, MetaCyc_GHAA_1116_MONOMER, SAR11G3_01442, MetaCyc_GHAA_1477_MONOMER, SAR11G3_01441, MetaCyc_GHAA_1476_MONOMER, MetaCyc_GHAA_1266_MONOMER, MetaCyc_GHAA_982_MONOMER, MetaCyc_GHAA_420_MONOMER, MetaCyc_GHAA_372_MONOMER, MetaCyc_GHAA_1200_MONOMER

Subsystem: Purine metabolism